A KEGG organism pathway
Organism: Ralstonia solanacearum Po82 (Prokaryotes > Bacteria > Betaproteobacteria > Ralstonia)
Genes are placed on KEGG's reference pathway by orthology. The organism may not use every step.

[Reactions]
* 3-Oxo-OPC8-CoA => OPC6-CoA. OPC6-CoA + Acetyl-CoA <=> CoA + 3-Oxo-OPC8-CoA (R07891, EC 2.3.1.16). Catalysed by acetyl-CoA acyltransferase: RSPO_c02919.
* 3-Oxo-OPC6-CoA => OPC4-CoA. OPC4-CoA + Acetyl-CoA <=> CoA + 3-Oxo-OPC6-CoA (R07895, EC 2.3.1.16). Catalysed by acetyl-CoA acyltransferase: RSPO_c02919.
* 3-Oxo-OPC4-CoA => (+)-7-Isojasmonic acid CoA. (+)-7-Isojasmonic acid CoA + Acetyl-CoA <=> CoA + 3-Oxo-OPC4-CoA (R07899, EC 2.3.1.16). Catalysed by acetyl-CoA acyltransferase: RSPO_c02919.

Name of this pathway: alpha-Linolenic acid metabolism - Ralstonia solanacearum Po82
KEGG pathway rsn00592
Class: Metabolism > Lipid metabolism
